Pentose phosphate pathway in Anabaena sp. 90
Subsystem of Anabaena_sp__90_net_KBase_model (jackmeersman/ComputationalBiologyResearch), a genome-scale metabolic model of Anabaena sp. 90. It holds 14 reactions and 18 genes.
The model file names no subsystems; reactions are grouped by the subsystem or pathway that their identifiers have in BiGG, VMH, KEGG or MetaCyc, so a group may be only a fragment of its pathway.

1. 2 dehydro 3 deoxy D gluconate 6 phosphate D glyceraldehyde 3 phosphate lyase (rxn03884_c0), EC 4.1.2.-, 4.1.2.14
   2-Keto-3-deoxy-6-phosphogluconate <=> Pyruvate + Glyceraldehyde3-phosphate  (cytosol_0)
   Genes: (kb|g.26751.CDS.45) and (kb|g.26751.CDS.45)

2. sedoheptulose 7 phosphate D glyceraldehyde 3 phosphate glyceronetransferase (rxn01333_c0), EC 2.2.1.2
   Glyceraldehyde3-phosphate + Sedoheptulose7-phosphate <=> D-fructose-6-phosphate + D-Erythrose4-phosphate  (cytosol_0)
   Genes: kb|g.26751.CDS.4620 or kb|g.26751.CDS.3076

3. 2 deoxy D ribose 5 phosphate acetaldehyde lyase D glyceraldehyde 3 phosphate forming (rxn00784_c0), EC 4.1.2.4
   deoxyribose-5-phosphate <=> Acetaldehyde + Glyceraldehyde3-phosphate  (cytosol_0)
   Genes: kb|g.26751.CDS.1740

4. Sedoheptulose 7 phosphate D glyceraldehyde 3 phosphate glycolaldehyde transferase (rxn01200_c0), EC 2.2.1.1
   Glyceraldehyde3-phosphate + Sedoheptulose7-phosphate <=> ribose-5-phosphate + D-Xylulose5-phosphate  (cytosol_0)
   Genes: kb|g.26751.CDS.749 or kb|g.26751.CDS.4990 or kb|g.26751.CDS.4144

5. D ribose 5 phosphate aldose ketose isomerase (rxn00777_c0), EC 5.3.1.6
   ribose-5-phosphate <=> D-Ribulose5-phosphate  (cytosol_0)
   Genes: kb|g.26751.CDS.2066

6. D-Ribulose-5-phosphate 3-epimerase (rxn01116_c0), EC 5.1.3.1
   D-Ribulose5-phosphate <=> D-Xylulose5-phosphate  (cytosol_0)
   Genes: ((kb|g.26751.CDS.504)) or ((kb|g.26751.CDS.2756 or kb|g.26751.CDS.173))

7. D Xylulose 5 phosphate D glyceraldehyde 3 phosphate lyase adding phosphate acetyl phosphate forming (rxn01187_c0), EC 4.1.2.22, 4.1.2.9
   Phosphate + D-Xylulose5-phosphate => H2O + Glyceraldehyde3-phosphate + Acetylphosphate  (cytosol_0)
   Genes: kb|g.26751.CDS.1329

8. ATP:D-ribose 5-phosphotransferase (rxn00772_c0), EC 2.7.1.15
   ATP + D-Ribose <=> ADP + H+ + ribose-5-phosphate  (cytosol_0)
   Genes: kb|g.26751.CDS.901

9. ATP D ribose 5 phosphate diphosphotransferase (rxn00770_c0), EC 2.7.6.1
   ATP + ribose-5-phosphate <=> AMP + H+ + PRPP  (cytosol_0)
   Genes: kb|g.26751.CDS.2519

10. D-Ribose 1,5-phosphomutase (rxn00778_c0), EC 5.4.2.2, 5.4.2.7
   Ribose 1-phosphate <=> ribose-5-phosphate  (cytosol_0)
   Genes: kb|g.26751.CDS.2377

11. Deoxyribokinase (rxn01987_c0), EC 2.7.1.15
   ADP + H+ + deoxyribose-5-phosphate <=> ATP + Thyminose  (cytosol_0)
   Genes: kb|g.26751.CDS.901

12. beta-D-Glucose-6-phosphate:NADP+ 1-oxoreductase (rxn01975_c0), EC 1.1.1.49
   NADP + beta-D-Glucose 6-phosphate <=> NADPH + H+ + 6-phospho-D-glucono-1-5-lactone  (cytosol_0)
   Genes: kb|g.26751.CDS.3246

13. 6-Phospho-D-glucono-1,5-lactone lactonohydrolase (rxn01476_c0), EC 3.1.1.31
   H2O + 6-phospho-D-glucono-1-5-lactone => H+ + 6-Phospho-D-gluconate  (cytosol_0)
   Genes: kb|g.26751.CDS.5021

14. 6-Phospho-D-gluconate:NADP+ 2-oxidoreductase (decarboxylating) (rxn01115_c0), EC 1.1.1.351, 1.1.1.44
   NADP + 6-Phospho-D-gluconate => NADPH + CO2 + D-Ribulose5-phosphate  (cytosol_0)
   Genes: kb|g.26751.CDS.2459